AGORA 1.03 Aeromonas hydrophila subsp. hydrophila ATCC 7966: Pyruvate metabolism
Organism: Aeromonas hydrophila subsp. hydrophila ATCC 7966
21 reactions and 36 genes.

- Aminoacetaldehyde + H2O + NAD+ <=> Glycine + 2 H+ + NADH in the cytosol. aldehyde dehydrogenase (aminoacetaldehyde, nad[c]), encoded by g.26547.CDS.1107 or g.26547.CDS.114.
- CO2 + NADH + Succinyl-CoA => 2-Oxoglutarate + CoA + NAD+ in the cytosol. 2-Oxogluterate synthase, encoded by 380703.5.peg.1854 or 380703.5.peg.1855.
- D-Glyceraldehyde + H+ + NADH <=> Glycerol + NAD+ in the cytosol. alcohol dehydrogenase (glycerol) (EC 1.1.1.21, 1.1.1.72), encoded by g.26547.CDS.1628 or g.26547.CDS.2830 or g.26547.CDS.1248.
- glycerone + Phosphoenolpyruvate => Dihydroxyacetone phosphate + pyruvate in the cytosol. Dihydroxyacetone phosphotransferase (EC 2.7.1.121), encoded by g.26547.CDS.3447 or g.26547.CDS.3447 or g.26547.CDS.3447 or g.26547.CDS.3714 or g.26547.CDS.3447 or g.26547.CDS.3846.
- Dihydroxyacetone phosphate => methylglyoxal + phosphate in the cytosol. Methylglyoxal Synthase (EC 4.2.3.3), encoded by g.26547.CDS.3727.
- Reduced glutathione + methylglyoxal => (R)-S-lactoylglutathionate(1-) in the cytosol. Lactoylglutathione Lyase (EC 4.4.1.5), encoded by g.26547.CDS.2649 or g.26547.CDS.2667.
- H2O + (R)-S-lactoylglutathionate(1-) => Reduced glutathione + H+ + (R)-lactate in the cytosol. Hydroxyacylglutathione Hydrolase (EC 3.1.2.6), encoded by g.26547.CDS.1807.
- 2 Ferricytochrome c + (R)-lactate => 2 Ferrocytochrome C + 2 H+ + pyruvate in the cytosol. D-Lactate dehydrogenase irreversible, encoded by g.26547.CDS.3068.
- (R)-lactate + NAD+ <=> H+ + NADH + pyruvate in the cytosol. D-Lactate Dehydrogenase (EC 1.1.1.28), encoded by g.26547.CDS.3068 or g.26547.CDS.3068.
- CoA + pyruvate => Acetyl-CoA + Formate in the cytosol. pyruvate formate lyase (EC 2.3.1.54), encoded by (g.26547.CDS.1505 or g.26547.CDS.1165 or g.26547.CDS.2230 or g.26547.CDS.2560) or (g.26547.CDS.1860 or g.26547.CDS.1349 or g.26547.CDS.2663).
- acetaldehyde + CoA + NAD+ <=> Acetyl-CoA + H+ + NADH in the cytosol. acetaldehyde dehydrogenase (acetylating) (EC 1.2.1.10), encoded by g.26547.CDS.1942 or g.26547.CDS.2830.
- Acetyl-CoA + Carboxybiotin-carboxyl-carrier protein => Holocarboxylase (biotin covalent bound to Lys residue of apoC) + Malonyl-CoA in the cytosol. Acetyl-CoA:carbon-dioxide ligase (ADP-forming), encoded by g.26547.CDS.2753 and g.26547.CDS.1773.
- Acetyl-CoA + CO2 + Reduced ferredoxin <=> CoA + Oxidized ferredoxin + H+ + pyruvate in the cytosol. Pyruvate-flavodoxin oxidoreductase (EC 1.2.7.-), encoded by g.26547.CDS.3993 or g.26547.CDS.1531.
- Acetyl-CoA + phosphate <=> Acetyl phosphate + CoA in the cytosol. phosphotransacetylase (EC 2.3.1.8), encoded by g.26547.CDS.971.
- acetate + ATP <=> Acetyl phosphate + ADP in the cytosol. acetate kinase (EC 2.7.2.1, 2.7.2.15), encoded by g.26547.CDS.97 or g.26547.CDS.3987.
- Acetyl phosphate + H2O => acetate + H+ + phosphate in the cytosol. acylphosphatase (2) (EC 3.6.1.7), encoded by g.26547.CDS.2629.
- acetate + Diphosphate => Acetyl phosphate + phosphate in the cytosol. Pyrophosphate:acetate phosphotransferase, encoded by g.26547.CDS.3024.
- (R)-lactate + Ubiquinone-8 => pyruvate + Ubiquinol-8 in the cytosol. D-lactate dehydrogenase, encoded by g.26547.CDS.3068.
- (S)-lactate => acetaldehyde + Formate in the cytosol. S lactate acetaldehyde lyase formate forming, irreversible, encoded by g.26547.CDS.33 or g.26547.CDS.3383.
- (S)-malate(2-) + NADP+ => CO2 + NADPH + pyruvate in the cytosol. Malic Enzyme (NADP) (EC 1.1.1.40), encoded by g.26547.CDS.3667.
- CO2 + H2O + Phosphoenolpyruvate => H+ + Oxaloacetate + phosphate in the cytosol. phosphoenolpyruvate carboxylase (EC 4.1.1.31), encoded by g.26547.CDS.472.